Vitamin B6 metabolism in Treponema denticola ATCC 35404
Subsystem of AGORA2 Treponema denticola ATCC 35404, a genome-scale metabolic model of Treponema denticola ATCC 35404, version 2.01. It holds 3 reactions and 4 genes.

- H2O + O-Phospho-4-hydroxy-L-threonine => 4-Hydroxy-L-threonine + phosphate in the cytosol. 4-Hydroxy-L-threonine synthase (EC 4.2.3.1), encoded by HMPREF9721_RS04425 or HMPREF9721_RS06670.
- D-Erythrose 4-phosphate + H2O + NAD+ <=> 4-Phospho-D-erythronate + 2 H+ + NADH in the cytosol. Erythrose 4-phosphate dehydrogenase (EC 1.2.1.72), encoded by HMPREF9721_RS01385.
- Glyceraldehyde 3-phosphate + L-glutamine + D-ribulose 5-phosphate(2-) => L-glutamate + 3 H2O + H+ + phosphate + Pyridoxal 5-phosphate in the cytosol. Pyridoxine biosynthesis glutamine amidotransferase (EC 2.4.2.-), encoded by HMPREF9721_RS09425.

Genes: HMPREF9721_RS04425, HMPREF9721_RS06670, HMPREF9721_RS01385, HMPREF9721_RS09425